One subsystem of AGORA2 Bacillus cereus BAG4X12 1, a genome-scale metabolic model of Bacillus cereus BAG4X12 1, version 2.01: 8 reactions and 17 genes.

1. 4 hydroxybenzoate carboxy lyase phenol forming
   4-hydroxybenzoate + H+ <-> CO2 + Phenol  (cytosol)
   Genes: IE9_RS20370

2. Aryl dialkyl phosphate hydrolase
   Aryl dialkyl phosphate + H2O <-> Dialkyl phosphate + H+ + Phenol  (cytosol)
   Genes: WP_000687365.1 or IE9_RS05840

3. 4-Nitrophenyl phosphate phosphohydrolase, EC 3.1.3.1, 3.1.3.2, 3.1.3.41
   4-nitrophenyl phosphate(2-) + H2O -> H+ + phosphate + 4-Hydroxynitrobenzene, p-Nitrophenol  (cytosol)
   Genes: IE9_RS20410 or WP_000418923.1 or WP_000714936.1 or WP_000435017.1 or IE9_RS13780 or WP_000434878.1 or WP_000454747.1 or WP_000880691.1 or WP_000750566.1 or WP_000935924.1

4. 4-aminobenzoate,NADPH:oxygen oxidoreductase (1-hydroxylating, decarboxylating)
   4-Aminobenzoate + 2 H+ + NADPH + O2 -> 4-Aminophenol + CO2 + H2O + NADP+  (cytosol)
   Genes: IE9_RS11505

5. 4-aminobenzoate,NADH:oxygen oxidoreductase (1-hydroxylating, decarboxylating)
   4-Aminobenzoate + 2 H+ + NADH + O2 -> 4-Aminophenol + CO2 + H2O + NAD+  (cytosol)
   Genes: IE9_RS11505

6. Acylamide aminohydrolase, EC 3.5.1.4
   Benzamide + H2O -> benzoate + Ammonium  (cytosol)
   Genes: IE9_RS18820

7. Digallate acylhydrolase
   Digallate + H2O <-> 2 Gallate + H+  (cytosol)
   Genes: WP_000594878.1

8. mandelamide hydrolase
   H2O + (R)-Mandelamide <-> Ammonium + (R)-Mandelate  (cytosol)
   Genes: WP_000858061.1

Genes: IE9_RS20370, IE9_RS20410, WP_000418923.1, WP_000714936.1, WP_000435017.1, IE9_RS13780, WP_000434878.1, WP_000454747.1, WP_000880691.1, WP_000750566.1, WP_000935924.1, IE9_RS11505, WP_000687365.1, IE9_RS05840, IE9_RS18820, WP_000594878.1, WP_000858061.1

Subsystem: Aminobenzoate degradation